A KEGG organism pathway
Organism: Candidatus Competibacteraceae bacterium Lyne_18-Q3-R50-59_BATAC.383_cln (Prokaryotes > Bacteria > other Gammaproteobacteria > unclassified Gammaproteobacteria)
Projected from a reference pathway through KEGG orthologs, so not all of it need apply to this organism.
Only part of this genome's gene assignments is listed here. (part 1 of 4)

## Reaction sequence 1 (genes listed for only part of it)
(1) Acetyl-[acyl-carrier protein] + Malonyl-[acyl-carrier protein] <=> Acetoacetyl-[acp]. Acetyl-[acyl-carrier protein] + Malonyl-[acyl-carrier protein] <=> Acetoacetyl-[acp] + CO2 + Acyl-carrier protein (R04355, EC 2.3.1.179). Catalysed by 3-oxoacyl-[acyl-carrier-protein] synthase II: fabF (IPM89_04385).
(2) Acetoacetyl-[acp] <=> (3R)-3-Hydroxybutanoyl-[acyl-carrier protein]. (3R)-3-Hydroxybutanoyl-[acyl-carrier protein] + NADP+ <=> Acetoacetyl-[acp] + NADPH + H+ (R04533, EC 1.1.1.100). Catalysed by 3-oxoacyl-[acyl-carrier protein] reductase: fabG (IPM89_04375).
(3) (3R)-3-Hydroxybutanoyl-[acyl-carrier protein] <=> But-2-enoyl-[acyl-carrier protein]. (3R)-3-Hydroxybutanoyl-[acyl-carrier protein] <=> But-2-enoyl-[acyl-carrier protein] + H2O (R04428, EC 4.2.1.59). Catalysed by 3-hydroxyacyl-[acyl-carrier protein] dehydratase / trans-2-decenoyl-[acyl-carrier protein] isomerase: fabA (IPM89_11330); 3-hydroxyacyl-[acyl-carrier-protein] dehydratase: fabZ (IPM89_07115).
(4) But-2-enoyl-[acyl-carrier protein] <=> Butyryl-[acp]. Reaction R04429 or R04430.
(5) Butyryl-[acp] + Malonyl-[acyl-carrier protein] <=> 3-Oxohexanoyl-[acp]. Butyryl-[acp] + Malonyl-[acyl-carrier protein] <=> 3-Oxohexanoyl-[acp] + CO2 + Acyl-carrier protein (R04952, EC 2.3.1.179). Catalysed by 3-oxoacyl-[acyl-carrier-protein] synthase II: fabF.
(6) 3-Oxohexanoyl-[acp] <=> (3R)-3-Hydroxyhexanoyl-[acyl-carrier protein]. (3R)-3-Hydroxyhexanoyl-[acyl-carrier protein] + NADP+ <=> 3-Oxohexanoyl-[acp] + NADPH + H+ (R04953, EC 1.1.1.100). Catalysed by 3-oxoacyl-[acyl-carrier protein] reductase: fabG.
(7) (3R)-3-Hydroxyhexanoyl-[acyl-carrier protein] <=> trans-Hex-2-enoyl-[acp]. (3R)-3-Hydroxyhexanoyl-[acyl-carrier protein] <=> trans-Hex-2-enoyl-[acp] + H2O (R04954, EC 4.2.1.59). Catalysed by 3-hydroxyacyl-[acyl-carrier protein] dehydratase / trans-2-decenoyl-[acyl-carrier protein] isomerase: fabA; 3-hydroxyacyl-[acyl-carrier-protein] dehydratase: fabZ.
(8) trans-Hex-2-enoyl-[acp] <=> Hexanoyl-[acp]. Reaction R04955 or R04956.
(9) Hexanoyl-[acp] + Malonyl-[acyl-carrier protein] <=> 3-Oxooctanoyl-[acp]. Hexanoyl-[acp] + Malonyl-[acyl-carrier protein] <=> 3-Oxooctanoyl-[acp] + CO2 + Acyl-carrier protein (R04957, EC 2.3.1.179). Catalysed by 3-oxoacyl-[acyl-carrier-protein] synthase II: fabF.
(10) 3-Oxooctanoyl-[acp] <=> (3R)-3-Hydroxyoctanoyl-[acyl-carrier protein]. (3R)-3-Hydroxyoctanoyl-[acyl-carrier protein] + NADP+ <=> 3-Oxooctanoyl-[acp] + NADPH + H+ (R04536, EC 1.1.1.100). Catalysed by 3-oxoacyl-[acyl-carrier protein] reductase: fabG.
(11) (3R)-3-Hydroxyoctanoyl-[acyl-carrier protein] <=> trans-Oct-2-enoyl-[acp]. (3R)-3-Hydroxyoctanoyl-[acyl-carrier protein] <=> trans-Oct-2-enoyl-[acp] + H2O (R04537, EC 4.2.1.59). Catalysed by 3-hydroxyacyl-[acyl-carrier protein] dehydratase / trans-2-decenoyl-[acyl-carrier protein] isomerase: fabA; 3-hydroxyacyl-[acyl-carrier-protein] dehydratase: fabZ.
(12) trans-Oct-2-enoyl-[acp] <=> Octanoyl-[acp]. Reaction R04958 or R04959.
(13) Octanoyl-[acp] + Malonyl-[acyl-carrier protein] <=> 3-Oxodecanoyl-[acp]. Octanoyl-[acp] + Malonyl-[acyl-carrier protein] <=> 3-Oxodecanoyl-[acp] + CO2 + Acyl-carrier protein (R04960, EC 2.3.1.179). Catalysed by 3-oxoacyl-[acyl-carrier-protein] synthase II: fabF.
(14) 3-Oxodecanoyl-[acp] <=> (3R)-3-Hydroxydecanoyl-[acyl-carrier protein]. (3R)-3-Hydroxydecanoyl-[acyl-carrier protein] + NADP+ <=> 3-Oxodecanoyl-[acp] + NADPH (R04534, EC 1.1.1.100). Catalysed by 3-oxoacyl-[acyl-carrier protein] reductase: fabG.
(15) (3R)-3-Hydroxydecanoyl-[acyl-carrier protein] <=> trans-Dec-2-enoyl-[acp]. (3R)-3-Hydroxydecanoyl-[acyl-carrier protein] <=> trans-Dec-2-enoyl-[acp] + H2O (R04535, EC 4.2.1.59). Catalysed by 3-hydroxyacyl-[acyl-carrier protein] dehydratase / trans-2-decenoyl-[acyl-carrier protein] isomerase: fabA; 3-hydroxyacyl-[acyl-carrier-protein] dehydratase: fabZ.
(16) trans-Dec-2-enoyl-[acp] <=> Decanoyl-[acp]. Reaction R04961 or R04962.
(17) Decanoyl-[acp] + Malonyl-[acyl-carrier protein] <=> 3-Oxododecanoyl-[acp]. Decanoyl-[acp] + Malonyl-[acyl-carrier protein] <=> 3-Oxododecanoyl-[acp] + CO2 + Acyl-carrier protein (R04963, EC 2.3.1.179). Catalysed by 3-oxoacyl-[acyl-carrier-protein] synthase II: fabF.
(18) 3-Oxododecanoyl-[acp] <=> (3R)-3-Hydroxydodecanoyl-[acyl-carrier protein]. (3R)-3-Hydroxydodecanoyl-[acyl-carrier protein] + NADP+ <=> 3-Oxododecanoyl-[acp] + NADPH + H+ (R04964, EC 1.1.1.100). Catalysed by 3-oxoacyl-[acyl-carrier protein] reductase: fabG.
(19) (3R)-3-Hydroxydodecanoyl-[acyl-carrier protein] <=> trans-Dodec-2-enoyl-[acp]. (3R)-3-Hydroxydodecanoyl-[acyl-carrier protein] <=> trans-Dodec-2-enoyl-[acp] + H2O (R04965, EC 4.2.1.59). Catalysed by 3-hydroxyacyl-[acyl-carrier protein] dehydratase / trans-2-decenoyl-[acyl-carrier protein] isomerase: fabA; 3-hydroxyacyl-[acyl-carrier-protein] dehydratase: fabZ.
(20) trans-Dodec-2-enoyl-[acp] <=> Dodecanoyl-[acyl-carrier protein]. Reaction R04724 or R04725.
(21) Dodecanoyl-[acyl-carrier protein] + Malonyl-[acyl-carrier protein] <=> 3-Oxotetradecanoyl-[acp]. Dodecanoyl-[acyl-carrier protein] + Malonyl-[acyl-carrier protein] <=> 3-Oxotetradecanoyl-[acp] + CO2 + Acyl-carrier protein (R04726, EC 2.3.1.179). Catalysed by 3-oxoacyl-[acyl-carrier-protein] synthase II: fabF.
(22) 3-Oxotetradecanoyl-[acp] <=> (3R)-3-Hydroxytetradecanoyl-[acyl-carrier protein]. (3R)-3-Hydroxytetradecanoyl-[acyl-carrier protein] + NADP+ <=> 3-Oxotetradecanoyl-[acp] + NADPH + H+ (R04566, EC 1.1.1.100). Catalysed by 3-oxoacyl-[acyl-carrier protein] reductase: fabG.
(23) (3R)-3-Hydroxytetradecanoyl-[acyl-carrier protein] <=> trans-Tetradec-2-enoyl-[acp]. (3R)-3-Hydroxytetradecanoyl-[acyl-carrier protein] <=> trans-Tetradec-2-enoyl-[acp] + H2O (R04568, EC 4.2.1.59). Catalysed by 3-hydroxyacyl-[acyl-carrier protein] dehydratase / trans-2-decenoyl-[acyl-carrier protein] isomerase: fabA; 3-hydroxyacyl-[acyl-carrier-protein] dehydratase: fabZ.
(24) trans-Tetradec-2-enoyl-[acp] <=> Tetradecanoyl-[acp]. Reaction R04966 or R04967.
(25) Tetradecanoyl-[acp] + Malonyl-[acyl-carrier protein] <=> 3-Oxohexadecanoyl-[acp]. Tetradecanoyl-[acp] + Malonyl-[acyl-carrier protein] <=> 3-Oxohexadecanoyl-[acp] + CO2 + Acyl-carrier protein (R04968, EC 2.3.1.179). Catalysed by 3-oxoacyl-[acyl-carrier-protein] synthase II: fabF.
(26) 3-Oxohexadecanoyl-[acp] <=> (3R)-3-Hydroxypalmitoyl-[acyl-carrier protein]. (3R)-3-Hydroxypalmitoyl-[acyl-carrier protein] + NADP+ <=> 3-Oxohexadecanoyl-[acp] + NADPH + H+ (R04543, EC 1.1.1.100). Catalysed by 3-oxoacyl-[acyl-carrier protein] reductase: fabG.
(27) (3R)-3-Hydroxypalmitoyl-[acyl-carrier protein] <=> trans-Hexadec-2-enoyl-[acp]. (3R)-3-Hydroxypalmitoyl-[acyl-carrier protein] <=> trans-Hexadec-2-enoyl-[acp] + H2O (R04544, EC 4.2.1.59). Catalysed by 3-hydroxyacyl-[acyl-carrier protein] dehydratase / trans-2-decenoyl-[acyl-carrier protein] isomerase: fabA; 3-hydroxyacyl-[acyl-carrier-protein] dehydratase: fabZ.
(28) trans-Hexadec-2-enoyl-[acp] <=> Hexadecanoyl-[acp]. Reaction R04969 or R04970.

## Reaction sequence 2
(1) Pyruvate <=> (S)-2-Acetolactate. (S)-2-Acetolactate + CO2 <=> 2 Pyruvate (R00226, EC 2.2.1.6). Catalysed by acetolactate synthase I/III small subunit: ilvN (IPM89_15930).
(2) (S)-2-Acetolactate <=> 3-Hydroxy-3-methyl-2-oxobutanoic acid (R05071, EC 1.1.1.86). Catalysed by ketol-acid reductoisomerase: ilvC (IPM89_15925).
(3) 3-Hydroxy-3-methyl-2-oxobutanoic acid => (R)-2,3-Dihydroxy-3-methylbutanoate. (R)-2,3-Dihydroxy-3-methylbutanoate + NADP+ <=> 3-Hydroxy-3-methyl-2-oxobutanoic acid + NADPH + H+ (R04440, EC 1.1.1.86). Catalysed by ketol-acid reductoisomerase: ilvC.
Alternative to steps 2-3: (S)-2-Acetolactate => (R)-2,3-Dihydroxy-3-methylbutanoate. (R)-2,3-Dihydroxy-3-methylbutanoate + NADP+ <=> (S)-2-Acetolactate + NADPH + H+ (R04439, EC 1.1.1.86). Catalysed by ketol-acid reductoisomerase: ilvC.
(4) (R)-2,3-Dihydroxy-3-methylbutanoate <=> 3-Methyl-2-oxobutanoic acid. (R)-2,3-Dihydroxy-3-methylbutanoate <=> 3-Methyl-2-oxobutanoic acid + H2O (R04441, EC 4.2.1.9). Catalysed by dihydroxy-acid dehydratase: ilvD (IPM89_08895).
(5) 3-Methyl-2-oxobutanoic acid <=> L-Valine. L-Valine + 2-Oxoglutarate <=> 3-Methyl-2-oxobutanoic acid + L-Glutamate (R01214, EC 2.6.1.42). Catalysed by branched-chain amino acid aminotransferase: IPM89_13225.
(6) New starting compound: 2-Oxobutanoate <=> (S)-2-Aceto-2-hydroxybutanoate. Pyruvate + 2-Oxobutanoate <=> (S)-2-Aceto-2-hydroxybutanoate + CO2 (R08648, EC 2.2.1.6). Catalysed by acetolactate synthase I/III small subunit: ilvN.
(7) (S)-2-Aceto-2-hydroxybutanoate <=> (R)-3-Hydroxy-3-methyl-2-oxopentanoate (R05069, EC 1.1.1.86). Catalysed by ketol-acid reductoisomerase: ilvC.
(8) (R)-3-Hydroxy-3-methyl-2-oxopentanoate => (R)-2,3-Dihydroxy-3-methylpentanoate. (R)-2,3-Dihydroxy-3-methylpentanoate + NADP+ <=> (R)-3-Hydroxy-3-methyl-2-oxopentanoate + NADPH + H+ (R05068, EC 1.1.1.86). Catalysed by ketol-acid reductoisomerase: ilvC.
(9) (R)-2,3-Dihydroxy-3-methylpentanoate <=> (S)-3-Methyl-2-oxopentanoic acid. (R)-2,3-Dihydroxy-3-methylpentanoate <=> (S)-3-Methyl-2-oxopentanoic acid + H2O (R05070, EC 4.2.1.9). Catalysed by dihydroxy-acid dehydratase: ilvD.
(10) (S)-3-Methyl-2-oxopentanoic acid <=> L-Isoleucine. L-Isoleucine + 2-Oxoglutarate <=> (S)-3-Methyl-2-oxopentanoic acid + L-Glutamate (R02199, EC 2.6.1.42). Catalysed by branched-chain amino acid aminotransferase: IPM89_13225.

## Reaction sequence 3 (genes listed for only part of it)
(1) 5-Phospho-alpha-D-ribose 1-diphosphate + L-Glutamine <=> 5-Phosphoribosylamine. 5-Phosphoribosylamine + Diphosphate + L-Glutamate <=> L-Glutamine + 5-Phospho-alpha-D-ribose 1-diphosphate + H2O (R01072, EC 2.4.2.14). Catalysed by amidophosphoribosyltransferase: purF (IPM89_11735).
(2) 5-Phosphoribosylamine <=> 5'-Phosphoribosylglycinamide. ATP + 5-Phosphoribosylamine + Glycine <=> ADP + Orthophosphate + 5'-Phosphoribosylglycinamide (R04144, EC 6.3.4.13). Catalysed by phosphoribosylamine---glycine ligase: purD (IPM89_09235).
(3) 5'-Phosphoribosylglycinamide <=> 5'-Phosphoribosyl-N-formylglycinamide. 10-Formyltetrahydrofolate + 5'-Phosphoribosylglycinamide <=> Tetrahydrofolate + 5'-Phosphoribosyl-N-formylglycinamide (R04325, EC 2.1.2.2). Catalysed by phosphoribosylglycinamide formyltransferase 1: purN (IPM89_10355).
(4) 5'-Phosphoribosyl-N-formylglycinamide <=> 2-(Formamido)-N1-(5'-phosphoribosyl)acetamidine. ATP + 5'-Phosphoribosyl-N-formylglycinamide + L-Glutamine + H2O <=> ADP + Orthophosphate + 2-(Formamido)-N1-(5'-phosphoribosyl)acetamidine + L-Glutamate (R04463, EC 6.3.5.3). Catalysed by phosphoribosylformylglycinamidine synthase: purL (IPM89_01100).
(5) 2-(Formamido)-N1-(5'-phosphoribosyl)acetamidine <=> Aminoimidazole ribotide. ATP + 2-(Formamido)-N1-(5'-phosphoribosyl)acetamidine <=> ADP + Orthophosphate + Aminoimidazole ribotide (R04208, EC 6.3.3.1). Catalysed by phosphoribosylformylglycinamidine cyclo-ligase: purM (IPM89_10360).
(6) Aminoimidazole ribotide <=> 5-Carboxyamino-1-(5-phospho-D-ribosyl)imidazole. Reaction R07404.
(7) 5-Carboxyamino-1-(5-phospho-D-ribosyl)imidazole <=> 1-(5-Phospho-D-ribosyl)-5-amino-4-imidazolecarboxylate (R07405, EC 5.4.99.18). Catalysed by 5-(carboxyamino)imidazole ribonucleotide mutase: purE (IPM89_12870).
(8) 1-(5-Phospho-D-ribosyl)-5-amino-4-imidazolecarboxylate <=> 1-(5'-Phosphoribosyl)-5-amino-4-(N-succinocarboxamide)-imidazole. Reaction R04591.
(9) 1-(5'-Phosphoribosyl)-5-amino-4-(N-succinocarboxamide)-imidazole <=> 1-(5'-Phosphoribosyl)-5-amino-4-imidazolecarboxamide. 1-(5'-Phosphoribosyl)-5-amino-4-(N-succinocarboxamide)-imidazole <=> Fumarate + 1-(5'-Phosphoribosyl)-5-amino-4-imidazolecarboxamide (R04559, EC 4.3.2.2). Catalysed by adenylosuccinate lyase: purB (IPM89_01380).
(10) 1-(5'-Phosphoribosyl)-5-amino-4-imidazolecarboxamide <=> 1-(5'-Phosphoribosyl)-5-formamido-4-imidazolecarboxamide. 10-Formyltetrahydrofolate + 1-(5'-Phosphoribosyl)-5-amino-4-imidazolecarboxamide <=> Tetrahydrofolate + 1-(5'-Phosphoribosyl)-5-formamido-4-imidazolecarboxamide (R04560, EC 2.1.2.3). Catalysed by phosphoribosylaminoimidazolecarboxamide formyltransferase / IMP cyclohydrolase: purH (IPM89_09240).
(11) 1-(5'-Phosphoribosyl)-5-formamido-4-imidazolecarboxamide <=> IMP. IMP + H2O <=> 1-(5'-Phosphoribosyl)-5-formamido-4-imidazolecarboxamide (R01127, EC 3.5.4.10). Catalysed by phosphoribosylaminoimidazolecarboxamide formyltransferase / IMP cyclohydrolase: purH.

## Reaction sequence 4 (genes listed for only part of it)
(1) alpha-D-Glucose <=> alpha-D-Glucose 6-phosphate. Polyphosphate + alpha-D-Glucose <=> Polyphosphate + alpha-D-Glucose 6-phosphate (R02189, EC 2.7.1.63). Catalysed by polyphosphate glucokinase: IPM89_12095.
(2) alpha-D-Glucose 6-phosphate <=> D-Fructose 6-phosphate (R13199, EC 5.3.1.9). Catalysed by glucose-6-phosphate isomerase: pgi (IPM89_04445).
(3) D-Fructose 6-phosphate <=> D-Fructose 1,6-bisphosphate. ATP + D-Fructose 6-phosphate <=> ADP + D-Fructose 1,6-bisphosphate (R00756, EC 2.7.1.11). Catalysed by ATP-dependent phosphofructokinase / diphosphate-dependent phosphofructokinase: IPM89_05780.
(4) D-Fructose 1,6-bisphosphate <=> Glycerone phosphate + D-Glyceraldehyde 3-phosphate (R01068, EC 4.1.2.13). Catalysed by fructose-bisphosphate aldolase, class II: fbaA (IPM89_03885).
(5) Glycerone phosphate <=> D-Glyceraldehyde 3-phosphate. D-Glyceraldehyde 3-phosphate <=> Glycerone phosphate (R01015, EC 5.3.1.1). Catalysed by triosephosphate isomerase (TIM): IPM89_01220.
(6) D-Glyceraldehyde 3-phosphate <=> 3-Phospho-D-glyceroyl phosphate. D-Glyceraldehyde 3-phosphate + Orthophosphate + NAD+ <=> 3-Phospho-D-glyceroyl phosphate + NADH + H+ (R01061, EC 1.2.1.12). Catalysed by glyceraldehyde 3-phosphate dehydrogenase (phosphorylating): gap (IPM89_02180).
(7) 3-Phospho-D-glyceroyl phosphate <=> 3-Phospho-D-glycerate. Reaction R01512.
(8) 3-Phospho-D-glycerate <=> 2-Phospho-D-glycerate. 2-Phospho-D-glycerate <=> 3-Phospho-D-glycerate (R01518, EC 5.4.2.11). Catalysed by 2,3-bisphosphoglycerate-dependent phosphoglycerate mutase: gpmA (IPM89_01900).
(9) 2-Phospho-D-glycerate <=> Phosphoenolpyruvate. 2-Phospho-D-glycerate <=> Phosphoenolpyruvate + H2O (R00658, EC 4.2.1.11). Catalysed by enolase 1/2/3: eno (IPM89_12420).
(10) Phosphoenolpyruvate <=> Pyruvate. ATP + Pyruvate <=> ADP + Phosphoenolpyruvate (R00200, EC 2.7.1.40). Catalysed by pyruvate kinase: pyk (IPM89_02940).

## Reaction sequence 5 (genes listed for only part of it)
(1) Cob(II)yrinate a,c diamide <=> Adenosyl cobyrinate a,c diamide. 2 ATP + 2 Cob(II)yrinate a,c diamide + [Reduced NADPH---hemoprotein reductase] <=> 2 Triphosphate + 2 Adenosyl cobyrinate a,c diamide + [Oxidized NADPH---hemoprotein reductase] (R12184, EC 2.5.1.17). Catalysed by cob(I)alamin adenosyltransferase: cobO (IPM89_11445).
(2) Adenosyl cobyrinate a,c diamide <=> Adenosyl cobyrinate hexaamide. Reaction R05225.
(3) Adenosyl cobyrinate hexaamide <=> Adenosyl cobinamide. ATP + Adenosyl cobyrinate hexaamide + (R)-1-Aminopropan-2-ol <=> ADP + Orthophosphate + Adenosyl cobinamide (R07302, EC 6.3.1.10). Catalysed by adenosylcobinamide-phosphate synthase: cobD (IPM89_13965).
(4) Adenosyl cobinamide <=> Adenosyl cobinamide phosphate. Adenosyl cobinamide + ATP <=> Adenosyl cobinamide phosphate + ADP (R05221, EC 2.7.1.156). Catalysed by adenosylcobinamide kinase / adenosylcobinamide-phosphate guanylyltransferase: cobU (IPM89_05500). Alternatively: Adenosyl cobinamide + GTP <=> Adenosyl cobinamide phosphate + GDP (R06558, EC 2.7.1.156). Catalysed by adenosylcobinamide kinase / adenosylcobinamide-phosphate guanylyltransferase: cobU.
Alternative to steps 3-4: Adenosyl cobyrinate hexaamide <=> Adenosyl cobinamide phosphate. Adenosyl cobyrinate hexaamide + D-1-Aminopropan-2-ol O-phosphate + ATP <=> Adenosyl cobinamide phosphate + ADP + Orthophosphate (R06529, EC 6.3.1.10). Catalysed by adenosylcobinamide-phosphate synthase: cobD.
(5) Adenosyl cobinamide phosphate <=> Adenosine-GDP-cobinamide. Adenosyl cobinamide phosphate + GTP <=> Adenosine-GDP-cobinamide + Diphosphate (R05222, EC 2.7.7.62). Catalysed by adenosylcobinamide kinase / adenosylcobinamide-phosphate guanylyltransferase: cobU.
(6) New starting compound: Dimethylbenzimidazole <=> N1-(5-Phospho-alpha-D-ribosyl)-5,6-dimethylbenzimidazole. Nicotinate D-ribonucleotide + Dimethylbenzimidazole <=> Nicotinate + N1-(5-Phospho-alpha-D-ribosyl)-5,6-dimethylbenzimidazole + H+ (R04148, EC 2.4.2.21). Catalysed by nicotinate-nucleotide--dimethylbenzimidazole phosphoribosyltransferase: cobT (IPM89_05495).
(7) N1-(5-Phospho-alpha-D-ribosyl)-5,6-dimethylbenzimidazole <=> alpha-Ribazole. N1-(5-Phospho-alpha-D-ribosyl)-5,6-dimethylbenzimidazole + H2O <=> alpha-Ribazole + Orthophosphate (R04594, EC 3.1.3.73). Catalysed by alpha-ribazole phosphatase: IPM89_05490.
(8) Adenosine-GDP-cobinamide + alpha-Ribazole <=> Cobamide coenzyme. Cobamide coenzyme + GMP <=> Adenosine-GDP-cobinamide + alpha-Ribazole (R05223, EC 2.7.8.26). Catalysed by adenosylcobinamide-GDP ribazoletransferase: IPM89_05485.

## Reaction sequence 6 (genes listed for only part of it)
(1) Oxaloacetate <=> Phosphoenolpyruvate. GTP + Oxaloacetate <=> GDP + Phosphoenolpyruvate + CO2 (R00431, EC 4.1.1.32). Catalysed by phosphoenolpyruvate carboxykinase (GTP): IPM89_06795. Alternatively: ITP + Oxaloacetate <=> IDP + Phosphoenolpyruvate + CO2 (R00726, EC 4.1.1.32). Catalysed by phosphoenolpyruvate carboxykinase (GTP): IPM89_06795.
(2) Phosphoenolpyruvate <=> 2-Phospho-D-glycerate. Reaction R00658 (eno), as in step 9 of reaction sequence 4.
(3) 2-Phospho-D-glycerate <=> 3-Phospho-D-glycerate. Reaction R01518 (gpmA), as in step 8 of reaction sequence 4.
(4) 3-Phospho-D-glycerate <=> 3-Phospho-D-glyceroyl phosphate. Reaction R01512.
(5) 3-Phospho-D-glyceroyl phosphate <=> D-Glyceraldehyde 3-phosphate. Reaction R01061 (gap), as in step 6 of reaction sequence 4.
(6) D-Glyceraldehyde 3-phosphate <=> Glycerone phosphate. Reaction R01015 (IPM89_01220), as in step 5 of reaction sequence 4.
(7) Glycerone phosphate + D-Glyceraldehyde 3-phosphate <=> D-Fructose 1,6-bisphosphate. Reaction R01068 (fbaA), as in step 4 of reaction sequence 4.
(8) D-Fructose 1,6-bisphosphate <=> D-Fructose 6-phosphate. D-Fructose 1,6-bisphosphate + H2O <=> D-Fructose 6-phosphate + Orthophosphate (R00762, EC 3.1.3.11). Catalysed by fructose-1,6-bisphosphatase I: IPM89_10585.

## Reaction sequence 7 (genes listed for only part of it)
(1) Chorismate <=> 4-Hydroxybenzoate. 4-Hydroxybenzoate + Pyruvate <=> Chorismate (R01302, EC 4.1.3.40). Catalysed by chorismate lyase: IPM89_02165.
(2) 4-Hydroxybenzoate + all-trans-Polyprenyl diphosphate <=> 4-Hydroxy-3-polyprenylbenzoate. all-trans-Polyprenyl diphosphate + 4-Hydroxybenzoate <=> 4-Hydroxy-3-polyprenylbenzoate + Diphosphate (R05000, EC 2.5.1.39). Catalysed by 4-hydroxybenzoate polyprenyltransferase: ubiA (IPM89_02160).
(3) 4-Hydroxy-3-polyprenylbenzoate <=> 2-Polyprenylphenol. 2-Polyprenylphenol + CO2 <=> 4-Hydroxy-3-polyprenylbenzoate (R04985, EC 4.1.1.98). Catalysed by 4-hydroxy-3-polyprenylbenzoate decarboxylase: ubiD (IPM89_04165).
(4) 2-Polyprenylphenol <=> 2-Polyprenyl-6-hydroxyphenol. Reaction R08768.
(5) 2-Polyprenyl-6-hydroxyphenol <=> 2-Polyprenyl-6-methoxyphenol. 2-Polyprenyl-6-hydroxyphenol + S-Adenosyl-L-methionine <=> 2-Polyprenyl-6-methoxyphenol + S-Adenosyl-L-homocysteine (R08769, EC 2.1.1.222). Catalysed by 2-polyprenyl-6-hydroxyphenyl methylase / 3-demethylubiquinone-9 3-methyltransferase: ubiG (IPM89_03485).
(6) 2-Polyprenyl-6-methoxyphenol <=> 2-Methoxy-6-all-trans-polyprenyl-1,4-benzoquinol. 2-Polyprenyl-6-methoxyphenol + Oxygen <=> 2-Methoxy-6-all-trans-polyprenyl-1,4-benzoquinol + H2O (R12658, EC 1.14.13.-). Catalysed by 2-octaprenyl-6-methoxyphenol hydroxylase: ubiH (IPM89_02820).
(7) 2-Methoxy-6-all-trans-polyprenyl-1,4-benzoquinol <=> 5-Methoxy-2-methyl-3-(all-trans-polyprenyl)benzene-1,4-diol. S-Adenosyl-L-methionine + 2-Methoxy-6-all-trans-polyprenyl-1,4-benzoquinol <=> S-Adenosyl-L-homocysteine + 5-Methoxy-2-methyl-3-(all-trans-polyprenyl)benzene-1,4-diol (R09737, EC 2.1.1.201). Catalysed by demethylmenaquinone methyltransferase / 2-methoxy-6-polyprenyl-1,4-benzoquinol methylase: ubiE (IPM89_01875).
(8) 5-Methoxy-2-methyl-3-(all-trans-polyprenyl)benzene-1,4-diol <=> 3-Demethylubiquinol. 5-Methoxy-2-methyl-3-(all-trans-polyprenyl)benzene-1,4-diol + Reduced acceptor + Oxygen <=> 3-Demethylubiquinol + Acceptor + H2O (R12067, EC 1.14.99.60). Catalysed by 3-demethoxyubiquinol 3-hydroxylase: coq7 (IPM89_02900).
(9) 3-Demethylubiquinol <=> Ubiquinol. S-Adenosyl-L-methionine + 3-Demethylubiquinol <=> S-Adenosyl-L-homocysteine + Ubiquinol (R12657, EC 2.1.1.64). Catalysed by 2-polyprenyl-6-hydroxyphenyl methylase / 3-demethylubiquinone-9 3-methyltransferase: ubiG.

## Reaction sequence 8 (genes listed for only part of it)
(1) Malonyl-[acyl-carrier protein] <=> Malonyl-[acp] methyl ester. S-Adenosyl-L-methionine + Malonyl-[acyl-carrier protein] <=> S-Adenosyl-L-homocysteine + Malonyl-[acp] methyl ester (R09543, EC 2.1.1.197). Catalysed by malonyl-CoA O-methyltransferase: bioC (IPM89_00495), bioC (IPM89_15860).
(2) Malonyl-[acp] methyl ester <=> 3-Ketoglutaryl-[acp] methyl ester. Malonyl-[acp] methyl ester + Malonyl-[acyl-carrier protein] <=> 3-Ketoglutaryl-[acp] methyl ester + CO2 + Acyl-carrier protein (R10115, EC 2.3.1.179). Catalysed by 3-oxoacyl-[acyl-carrier-protein] synthase II: fabF.
(3) 3-Ketoglutaryl-[acp] methyl ester <=> 3-Hydroxyglutaryl-[acp] methyl ester. 3-Ketoglutaryl-[acp] methyl ester + NADPH + H+ <=> 3-Hydroxyglutaryl-[acp] methyl ester + NADP+ (R10116, EC 1.1.1.100). Catalysed by 3-oxoacyl-[acyl-carrier protein] reductase: fabG.
(4) 3-Hydroxyglutaryl-[acp] methyl ester <=> Enoylglutaryl-[acp] methyl ester. 3-Hydroxyglutaryl-[acp] methyl ester <=> Enoylglutaryl-[acp] methyl ester + H2O (R10117, EC 4.2.1.59). Catalysed by 3-hydroxyacyl-[acyl-carrier-protein] dehydratase: fabZ.
(5) Enoylglutaryl-[acp] methyl ester <=> Glutaryl-[acp] methyl ester. Reaction R10118.
(6) Glutaryl-[acp] methyl ester <=> 3-Ketopimeloyl-[acp] methyl ester. Glutaryl-[acp] methyl ester + Malonyl-[acyl-carrier protein] <=> 3-Ketopimeloyl-[acp] methyl ester + CO2 + Acyl-carrier protein (R10119, EC 2.3.1.179). Catalysed by 3-oxoacyl-[acyl-carrier-protein] synthase II: fabF.
(7) 3-Ketopimeloyl-[acp] methyl ester <=> 3-Hydroxypimeloyl-[acp] methyl ester. 3-Ketopimeloyl-[acp] methyl ester + NADPH + H+ <=> 3-Hydroxypimeloyl-[acp] methyl ester + NADP+ (R10120, EC 1.1.1.100). Catalysed by 3-oxoacyl-[acyl-carrier protein] reductase: fabG.
(8) 3-Hydroxypimeloyl-[acp] methyl ester <=> Enoylpimeloyl-[acp] methyl ester. 3-Hydroxypimeloyl-[acp] methyl ester <=> Enoylpimeloyl-[acp] methyl ester + H2O (R10121, EC 4.2.1.59). Catalysed by 3-hydroxyacyl-[acyl-carrier-protein] dehydratase: fabZ.
(9) Enoylpimeloyl-[acp] methyl ester <=> Pimeloyl-[acyl-carrier protein] methyl ester. Reaction R10122.
(10) Pimeloyl-[acyl-carrier protein] methyl ester <=> Pimeloyl-[acyl-carrier protein]. Pimeloyl-[acyl-carrier protein] methyl ester + H2O <=> Pimeloyl-[acyl-carrier protein] + Methanol (R09725, EC 3.1.1.85). Catalysed by pimeloyl-[acyl-carrier protein] methyl ester esterase: bioH (IPM89_00490).

## Reaction sequence 9
(1) Phosphoenolpyruvate + D-Erythrose 4-phosphate <=> 2-Dehydro-3-deoxy-D-arabino-heptonate 7-phosphate. Phosphoenolpyruvate + D-Erythrose 4-phosphate + H2O <=> 2-Dehydro-3-deoxy-D-arabino-heptonate 7-phosphate + Orthophosphate (R01826, EC 2.5.1.54). Catalysed by 3-deoxy-7-phosphoheptulonate synthase: IPM89_04435, IPM89_14195.
(2) 2-Dehydro-3-deoxy-D-arabino-heptonate 7-phosphate <=> 3-Dehydroquinate. 2-Dehydro-3-deoxy-D-arabino-heptonate 7-phosphate <=> 3-Dehydroquinate + Orthophosphate (R03083, EC 4.2.3.4). Catalysed by 3-dehydroquinate synthase: aroB (IPM89_02015).
(3) 3-Dehydroquinate <=> 3-Dehydroshikimate. 3-Dehydroquinate <=> 3-Dehydroshikimate + H2O (R03084, EC 4.2.1.10). Catalysed by 3-dehydroquinate dehydratase II: aroQ (IPM89_14125).
(4) 3-Dehydroshikimate <=> Shikimate. Shikimate + NADP+ <=> 3-Dehydroshikimate + NADPH + H+ (R02413, EC 1.1.1.25). Catalysed by shikimate dehydrogenase: aroE (IPM89_05055).
(5) Shikimate <=> Shikimate 3-phosphate. ATP + Shikimate <=> ADP + Shikimate 3-phosphate (R02412, EC 2.7.1.71). Catalysed by shikimate kinase: aroK (IPM89_02010).
(6) Shikimate 3-phosphate <=> 5-O-(1-Carboxyvinyl)-3-phosphoshikimate. Phosphoenolpyruvate + Shikimate 3-phosphate <=> Orthophosphate + 5-O-(1-Carboxyvinyl)-3-phosphoshikimate (R03460, EC 2.5.1.19). Catalysed by 3-phosphoshikimate 1-carboxyvinyltransferase: aroA (IPM89_04250).
(7) 5-O-(1-Carboxyvinyl)-3-phosphoshikimate <=> Chorismate. 5-O-(1-Carboxyvinyl)-3-phosphoshikimate <=> Chorismate + Orthophosphate (R01714, EC 4.2.3.5). Catalysed by chorismate synthase: aroC (IPM89_08215).

## Reaction sequence 10 (genes listed for only part of it)
(1) 5-Phospho-alpha-D-ribose 1-diphosphate <=> 1-(5-Phospho-D-ribosyl)-ATP. 1-(5-Phospho-D-ribosyl)-ATP + Diphosphate <=> ATP + 5-Phospho-alpha-D-ribose 1-diphosphate (R01071, EC 2.4.2.17). Catalysed by ATP phosphoribosyltransferase regulatory subunit: IPM89_05915.
(2) 1-(5-Phospho-D-ribosyl)-ATP <=> Phosphoribosyl-AMP. Reaction R04035.
(3) Phosphoribosyl-AMP <=> 5-(5-Phospho-D-ribosylaminoformimino)-1-(5-phosphoribosyl)-imidazole-4-carboxamide. Phosphoribosyl-AMP + H2O <=> 5-(5-Phospho-D-ribosylaminoformimino)-1-(5-phosphoribosyl)-imidazole-4-carboxamide (R04037, EC 3.5.4.19). Catalysed by phosphoribosyl-AMP cyclohydrolase: hisI (IPM89_10505).
(4) 5-(5-Phospho-D-ribosylaminoformimino)-1-(5-phosphoribosyl)-imidazole-4-carboxamide <=> N-(5'-Phospho-D-1'-ribulosylformimino)-5-amino-1-(5''-phospho-D-ribosyl)-4-imidazolecarboxamide (R04640, EC 5.3.1.16). Catalysed by phosphoribosylformimino-5-aminoimidazole carboxamide ribotide isomerase: hisA (IPM89_10495).
(5) N-(5'-Phospho-D-1'-ribulosylformimino)-5-amino-1-(5''-phospho-D-ribosyl)-4-imidazolecarboxamide <=> D-erythro-1-(Imidazol-4-yl)glycerol 3-phosphate. N-(5'-Phospho-D-1'-ribulosylformimino)-5-amino-1-(5''-phospho-D-ribosyl)-4-imidazolecarboxamide + L-Glutamine <=> D-erythro-1-(Imidazol-4-yl)glycerol 3-phosphate + 1-(5'-Phosphoribosyl)-5-amino-4-imidazolecarboxamide + L-Glutamate (R04558, EC 4.3.2.10). Catalysed by imidazole glycerol-phosphate synthase subunit HisF: hisF (IPM89_10500); imidazole glycerol-phosphate synthase subunit HisH: hisH (IPM89_10490).
(6) D-erythro-1-(Imidazol-4-yl)glycerol 3-phosphate <=> 3-(Imidazol-4-yl)-2-oxopropyl phosphate. D-erythro-1-(Imidazol-4-yl)glycerol 3-phosphate <=> 3-(Imidazol-4-yl)-2-oxopropyl phosphate + H2O (R03457, EC 4.2.1.19). Catalysed by imidazoleglycerol-phosphate dehydratase: hisB (IPM89_10485).
(7) 3-(Imidazol-4-yl)-2-oxopropyl phosphate <=> L-Histidinol phosphate. Reaction R03243.
(8) L-Histidinol phosphate <=> L-Histidinol. Reaction R03013.
(9) L-Histidinol <=> L-Histidinal. L-Histidinol + NAD+ <=> L-Histidinal + NADH + H+ (R03012, EC 1.1.1.23). Catalysed by histidinol dehydrogenase: hisD (IPM89_00745).
(10) L-Histidinal <=> L-Histidine. L-Histidinal + H2O + NAD+ <=> L-Histidine + NADH + H+ (R01163, EC 1.1.1.23). Catalysed by histidinol dehydrogenase: hisD.

## Reaction sequence 11
(1) Oxaloacetate + Acetyl-CoA <=> Citrate. Citrate + CoA <=> Acetyl-CoA + H2O + Oxaloacetate (R00351, EC 2.3.3.1). Catalysed by citrate synthase: IPM89_01845.
(2) Citrate <=> Isocitrate. Citrate <=> cis-Aconitate + H2O (R01325, EC 4.2.1.3). Catalysed by aconitate hydratase 2 / 2-methylisocitrate dehydratase: acnB (IPM89_06785). Then: Isocitrate <=> cis-Aconitate + H2O (R01900, EC 4.2.1.3). Catalysed by aconitate hydratase 2 / 2-methylisocitrate dehydratase: acnB. Alternatively: Citrate <=> Isocitrate (R01324, EC 4.2.1.3). Catalysed by aconitate hydratase 2 / 2-methylisocitrate dehydratase: acnB.
(3) Isocitrate <=> 2-Oxoglutarate. Isocitrate + NADP+ <=> Oxalosuccinate + NADPH + H+ (R01899, EC 1.1.1.42). Catalysed by isocitrate dehydrogenase: icd (IPM89_12885). Then: Oxalosuccinate <=> 2-Oxoglutarate + CO2 (R00268, EC 1.1.1.42). Catalysed by isocitrate dehydrogenase: icd. Alternatively: Isocitrate + NADP+ <=> 2-Oxoglutarate + CO2 + NADPH + H+ (R00267, EC 1.1.1.42). Catalysed by isocitrate dehydrogenase: icd.

## Reaction sequence 12
(1) D-Fructose 6-phosphate <=> D-Glucosamine 6-phosphate. L-Glutamine + D-Fructose 6-phosphate <=> L-Glutamate + D-Glucosamine 6-phosphate (R00768, EC 2.6.1.16). Catalysed by glutamine---fructose-6-phosphate transaminase (isomerizing): glmS (IPM89_01400).
(2) D-Glucosamine 6-phosphate <=> alpha-D-Glucosamine 1-phosphate. alpha-D-Glucosamine 1-phosphate <=> D-Glucosamine 6-phosphate (R02060, EC 5.4.2.10). Catalysed by phosphoglucosamine mutase: glmM (IPM89_01215).
(3) alpha-D-Glucosamine 1-phosphate <=> N-Acetyl-alpha-D-glucosamine 1-phosphate. Acetyl-CoA + alpha-D-Glucosamine 1-phosphate <=> CoA + N-Acetyl-alpha-D-glucosamine 1-phosphate (R05332, EC 2.3.1.157). Catalysed by bifunctional UDP-N-acetylglucosamine pyrophosphorylase / glucosamine-1-phosphate N-acetyltransferase: glmU (IPM89_15430).
(4) N-Acetyl-alpha-D-glucosamine 1-phosphate <=> UDP-N-acetyl-alpha-D-glucosamine. UTP + N-Acetyl-alpha-D-glucosamine 1-phosphate <=> Diphosphate + UDP-N-acetyl-alpha-D-glucosamine (R00416, EC 2.7.7.23). Catalysed by bifunctional UDP-N-acetylglucosamine pyrophosphorylase / glucosamine-1-phosphate N-acetyltransferase: glmU.
(5) UDP-N-acetyl-alpha-D-glucosamine <=> UDP-N-acetyl-3-(1-carboxyvinyl)-D-glucosamine. Phosphoenolpyruvate + UDP-N-acetyl-alpha-D-glucosamine <=> UDP-N-acetyl-3-(1-carboxyvinyl)-D-glucosamine + Orthophosphate (R00660, EC 2.5.1.7). Catalysed by UDP-N-acetylglucosamine 1-carboxyvinyltransferase: murA (IPM89_00755).
(6) UDP-N-acetyl-3-(1-carboxyvinyl)-D-glucosamine <=> UDP-N-acetylmuramate. UDP-N-acetylmuramate + NAD+ <=> UDP-N-acetyl-3-(1-carboxyvinyl)-D-glucosamine + NADH + H+ (R03191, EC 1.3.1.98). Catalysed by UDP-N-acetylmuramate dehydrogenase: murB (IPM89_00240). Alternatively: UDP-N-acetylmuramate + NADP+ <=> UDP-N-acetyl-3-(1-carboxyvinyl)-D-glucosamine + NADPH + H+ (R03192, EC 1.3.1.98). Catalysed by UDP-N-acetylmuramate dehydrogenase: murB.

## Reaction sequence 13
(1) D-Glucose 1-phosphate <=> ADP-glucose. ATP + D-Glucose 1-phosphate <=> Diphosphate + ADP-glucose (R00948, EC 2.7.7.27). Catalysed by glucose-1-phosphate adenylyltransferase: glgC (IPM89_05655).
(2) ADP-glucose <=> Amylose. ADP-glucose + Amylose <=> ADP + Amylose (R02421, EC 2.4.1.21). Catalysed by starch synthase: glgA (IPM89_16095).
(3) Amylose <=> Starch (R02110, EC 2.4.1.18). Catalysed by 1,4-alpha-glucan branching enzyme: glgB (IPM89_05650), glgB (IPM89_07460), glgB (IPM89_14935).
(4) Starch <=> Maltodextrin. Starch + n H2O <=> (n+1) Maltodextrin (R11261, EC 3.2.1.68). Catalysed by isoamylase: glgX (IPM89_05635), glgX (IPM89_08350), glgX (IPM89_15895).
(5) Maltodextrin <=> 1-alpha-D-[(1->4)-alpha-D-Glucosyl](n-1)-alpha-D-glucopyranoside (R01824, EC 5.4.99.15). Catalysed by (1->4)-alpha-D-glucan 1-alpha-D-glucosylmutase: treY (IPM89_15905).
(6) 1-alpha-D-[(1->4)-alpha-D-Glucosyl](n-1)-alpha-D-glucopyranoside <=> alpha,alpha-Trehalose. 1-alpha-D-[(1->4)-alpha-D-Glucosyl](n-1)-alpha-D-glucopyranoside + H2O <=> alpha,alpha-Trehalose + Maltodextrin (R11256, EC 3.2.1.141). Catalysed by maltooligosyltrehalose trehalohydrolase: treZ (IPM89_15900).

## Reaction sequence 14
(1) GTP <=> 2,5-Diamino-6-(5-phospho-D-ribosylamino)pyrimidin-4(3H)-one. GTP + 4 H2O <=> Formate + 2,5-Diamino-6-(5-phospho-D-ribosylamino)pyrimidin-4(3H)-one + 2 Orthophosphate (R00425, EC 3.5.4.25). Catalysed by 3,4-dihydroxy 2-butanone 4-phosphate synthase / GTP cyclohydrolase II: ribB (IPM89_07325).
(2) 2,5-Diamino-6-(5-phospho-D-ribosylamino)pyrimidin-4(3H)-one <=> 5-Amino-6-(5'-phosphoribosylamino)uracil. 2,5-Diamino-6-(5-phospho-D-ribosylamino)pyrimidin-4(3H)-one + H2O <=> 5-Amino-6-(5'-phosphoribosylamino)uracil + Ammonia (R03459, EC 3.5.4.26). Catalysed by diaminohydroxyphosphoribosylaminopyrimidine deaminase / 5-amino-6-(5-phosphoribosylamino)uracil reductase: ribD (IPM89_07315).
(3) 5-Amino-6-(5'-phosphoribosylamino)uracil <=> 5-Amino-6-(5'-phospho-D-ribitylamino)uracil. 5-Amino-6-(5'-phospho-D-ribitylamino)uracil + NADP+ <=> 5-Amino-6-(5'-phosphoribosylamino)uracil + NADPH + H+ (R03458, EC 1.1.1.193). Catalysed by diaminohydroxyphosphoribosylaminopyrimidine deaminase / 5-amino-6-(5-phosphoribosylamino)uracil reductase: ribD.

Name of this pathway: Metabolic pathways - Candidatus Competibacteraceae bacterium Lyne_18-Q3-R50-59_BATAC.383_cln
KEGG pathway cbly01100
Class: Pathway map
